Lactobacillus rhamnosus Lc 705 (Tjmoutinho/Lactobacillus): Pyruvate metabolism
Organism: Lacticaseibacillus rhamnosus Lc 705
10 reactions and 19 genes.
The model file names no subsystems; reactions are grouped by the subsystem or pathway that their identifiers have in BiGG, VMH, KEGG or MetaCyc, so a group may be only a fragment of its pathway.

- 2 Cytochrome c3+ + D-Lactate ⇌ Pyruvate + 2 H+ + 2 Cytochrome c2+ in the cytosol. (R)-Lactate:ferricytochrome-c 2-oxidoreductase (EC 1.1.2.4), encoded by 568704_._3_._peg_._141 or 568704_._3_._peg_._2013.
- O2 + Phosphate + Pyruvate + H+ → CO2 + H2O2 + Acetylphosphate in the cytosol. Pyruvate:oxygen 2-oxidoreductase (phosphorylating) (EC 1.2.3.3), encoded by 568704_._3_._peg_._1685 or 568704_._3_._peg_._1997.
- NAD + D-Lactate ⇌ NADH + Pyruvate + H+ in the cytosol. (R)-Lactate:NAD+ oxidoreductase (EC 1.1.1.28), encoded by (568704_._3_._peg_._141 or 568704_._3_._peg_._2013) or (568704_._3_._peg_._141 or 568704_._3_._peg_._2013).
- 2 Cytochrome c3+ + L-Lactate ⇌ Pyruvate + 2 H+ + 2 Cytochrome c2+ in the cytosol. (S)-Lactate:ferricytochrome-c 2-oxidoreductase (EC 1.1.2.3), encoded by 568704_._3_._peg_._1224 or 568704_._3_._peg_._2334 or 568704_._3_._peg_._2399 or 568704_._3_._peg_._549 or 568704_._3_._peg_._550.
- ATP + Phosphate + Pyruvate ⇌ PPi + AMP + Phosphoenolpyruvate + 2 H+ in the cytosol. ATP:pyruvate,phosphate phosphotransferase (EC 2.7.9.1), encoded by 568704_._3_._peg_._2177.
- Acetyl-CoA + Formate ⇌ CoA + Pyruvate in the cytosol. Acetyl-CoA:formate C-acetyltransferase (EC 2.3.1.54), encoded by 568704_._3_._peg_._1323 or 568704_._3_._peg_._1324.
- Oxaloacetate + H+ → CO2 + Pyruvate in the cytosol. oxaloacetate carboxy-lyase (pyruvate-forming) (EC 1.1.1.38, 1.1.1.40, 4.1.1.112), encoded by 568704_._3_._peg_._1752 or 568704_._3_._peg_._1760 or 568704_._3_._peg_._1759 or 568704_._3_._peg_._1397.
- NAD + L-Malate → NADH + CO2 + Pyruvate in the cytosol. (S)-malate:NAD+ oxidoreductase (decarboxylating) (EC 1.1.1.38, 1.1.1.39), encoded by 568704_._3_._peg_._669.
- NADP + L-Malate → NADPH + CO2 + Pyruvate in the cytosol. (S)-Malate:NADP+ oxidoreductase(oxaloacetate-decarboxylating) (EC 1.1.1.40), encoded by 568704_._3_._peg_._2656.
- L-Lactate ⇌ Formate + Acetaldehyde in the cytosol. (S)-lactate acetaldehyde-lyase (formate-forming) (EC 4.1.2.36), encoded by 568704_._3_._peg_._277.